One subsystem of AGORA2 Streptococcus pyogenes MGAS10394, a genome-scale metabolic model of Streptococcus pyogenes MGAS10394, version 2.01: 10 reactions and 6 genes.

1. DCMP Deaminase, EC 3.5.4.12
   dCMP + H2O + H+ ⇌ dUMP + Ammonium  (cytosol)
   Genes: M6_RS07720

2. 5-Nucleotidase (dUMP), EC 3.1.3.5, 3.1.3.89
   dUMP + H2O → Deoxyuridine + phosphate  (cytosol)
   Genes: M6_RS03555

3. DUTP Diphosphatase, EC 3.6.1.-, 3.6.1.23, 3.6.1.9
   dUTP + H2O → dUMP + H+ + Diphosphate  (cytosol)
   Genes: M6_RS01315

4. 5-Nucleotidase (UMP), EC 3.1.3.5
   H2O + UMP → phosphate + Uridine  (cytosol)
   Genes: M6_RS03555

5. Pyrimidine-Nucleoside Phosphorylase (Uracil), EC 2.4.2.2, 2.4.2.3
   phosphate + Uridine ⇌ alpha-D-Ribose 1-phosphate + uracil  (cytosol)
   Genes: M6_RS08025 or M6_RS05355

6. 5-Nucleotidase (dCMP), EC 3.1.3.5, 3.1.3.89
   dCMP + H2O → Deoxycytidine + phosphate  (cytosol)
   Genes: M6_RS03555

7. Deoxycytidine Deaminase, EC 3.5.4.5
   Deoxycytidine + H2O + H+ → Deoxyuridine + Ammonium  (cytosol)
   Genes: M6_RS04715

8. 5-Nucleotidase (CMP), EC 3.1.3.5, 3.1.3.91
   CMP + H2O → Cytidine + phosphate  (cytosol)
   Genes: M6_RS03555

9. Cytidine Deaminase, EC 3.5.4.5
   Cytidine + H2O + H+ → Ammonium + Uridine  (cytosol)
   Genes: M6_RS04715

10. 5-Nucleotidase (dTMP), EC 3.1.3.35, 3.1.3.5, 3.1.3.89
   dTMP + H2O → phosphate + Thymidine  (cytosol)
   Genes: M6_RS03555

Subsystem: Pyrimidine catabolism